KBase model GCF_000400935.1: Exchange and demand reactions
Organism: Spiroplasma chrysopicola DF-1
65 reactions.

Boundary reactions, extracellular space, leaves the system: CELB; Gly-Gln; CO2; L-Arginine; Gly-Tyr; Gly-Phe; Riboflavin; Ornithine; ala-L-asp-L; Gly-Leu; Gly-Cys; ala-L-glu-L; Salicin; Sorbitol; Dulcose; D-Mannose; Hg2+; gly-glu-L; D-Mannitol; Sucrose; met-L-ala-L; Maltose; Nicotinamide ribonucleotide; HYXN; Ala-His; Uracil; Ursin; Gly-Met; Cys-Gly; Spermidine; Formate; ala-L-Thr-L; Ala-Gln; Cd2+; gly-pro-L; L-alanylglycine; Ala-Leu; Glycerol; gly-asn-L; L-Glutamate; GLUM; gly-asp-L; Putrescine; Pb; N-Acetyl-D-glucosamine; TRHL; D-Fructose.
Boundary reactions, extracellular space, both ways: Co2+; Mg; Cl-; Zn2+; Mn2+; fe3; D-Glucose; NH3; Na+; Phosphate; Ca2+; K+; O2; H+; H2O; Cu2+; Sulfate.
Boundary reactions, cytosol, leaves the system: Biomass.